A KEGG organism pathway
Organism: Geobacter sp. 60473 (Prokaryotes > Bacteria > Thermodesulfobacteriota > Geobacter)
Genes are placed on KEGG's reference pathway by orthology. The organism may not use every step.
Only part of this genome's gene assignments is listed here.

## Genes
  xthA (GEO60473_09720): exodeoxyribonuclease III [K01142; EC 3.1.11.2]
  ligA (GEO60473_19970): DNA ligase (NAD+) [K01972; EC 6.5.1.2]
  polA (GEO60473_00040): DNA polymerase I [K02335; EC 2.7.7.7]
  recJ (GEO60473_03250): single-stranded-DNA-specific exonuclease [K07462; EC 3.1.-.-]
  mutM (GEO60473_18850): formamidopyrimidine-DNA glycosylase [K10563; EC 3.2.2.23, 4.2.99.18]

This pathway is Base excision repair - Geobacter sp. 60473.
KEGG pathway gec03410
Class: Genetic Information Processing > Replication and repair
